MAG4 (Sahak212/metabolic_models): MUC-GLYCAN DEG
Organism: an organism or community that the file does not name
8 reactions and 1 gene.

1. chitobiose N-acetylglucosaminohydrolase (rxn00016_c0), EC 3.2.1.52, 3.2.1.29, 3.2.1.30
   H2O + Chitobiose => 2 N-Acetyl-D-glucosamine  (cytosol)
   Genes: contig_3_173478_171763

2. beta-D-Galactosyl-1,4-beta-D-glucosylceramide N-acetylhexosaminohydrolase (rxn02495_c0), EC 3.2.1.52, 3.2.1.29, 3.2.1.30
   H2O + GA2 => N-Acetyl-D-chondrosamine + LacCer  (cytosol)
   Genes: contig_3_173478_171763

3. Trihexosylceramide N-acetylhexosaminohydrolase (rxn02922_c0), EC 3.2.1.52, 3.2.1.29, 3.2.1.30
   H2O + Globoside => N-Acetyl-D-chondrosamine + Trihexosylceramide  (cytosol)
   Genes: contig_3_173478_171763

4. N-Acetyl-D-galactosaminyl-(N-acetylneuraminyl)-D-galactosyl-D- glucosylceramide N-acetylhexosaminohydrolase (rxn06737_c0), EC 3.2.1.52, 3.2.1.29, 3.2.1.30
   H2O + GM2 => N-Acetyl-D-chondrosamine + GM3  (cytosol)
   Genes: contig_3_173478_171763

5. chitobiose N-acetylglucosaminohydrolase (rxn15005_c0), EC 3.2.1.52, 3.2.1.29, 3.2.1.30
   H2O + Chitobiose => 2 N-Acetyl-beta-D-glucosamine  (cytosol)
   Genes: contig_3_173478_171763

6. beta-D-Galactosyl-1,4-beta-D-glucosylceramide N-acetylhexosaminohydrolase (rxn15406_c0), EC 3.2.1.52, 3.2.1.29, 3.2.1.30
   H2O + GA2 => LacCer + N-Acetyl-beta-D-galactosamine  (cytosol)
   Genes: contig_3_173478_171763

7. Trihexosylceramide N-acetylhexosaminohydrolase (rxn15451_c0), EC 3.2.1.52, 3.2.1.29, 3.2.1.30
   H2O + Globoside => Trihexosylceramide + N-Acetyl-beta-D-galactosamine  (cytosol)
   Genes: contig_3_173478_171763

8. N-Acetyl-D-galactosaminyl-(N-acetylneuraminyl)-D-galactosyl-D- glucosylceramide N-acetylhexosaminohydrolase (rxn15478_c0), EC 3.2.1.52, 3.2.1.29, 3.2.1.30
   H2O + GM2 => GM3 + N-Acetyl-beta-D-galactosamine  (cytosol)
   Genes: contig_3_173478_171763